Pathway: Nucleotide metabolism - Dorea longicatena
KEGG pathway dlo01232
Organism: Dorea longicatena (Prokaryotes > Bacteria > Clostridia > Dorea)
Genes are placed on KEGG's reference pathway by orthology. The organism may not use every step.
Class: Pathway map

[Guanine ribonucleotide biosynthesis, IMP => GDP,GTP (module M00050, partly present)]
(1) IMP => Xanthosine 5'-phosphate. IMP + NAD+ + H2O <=> Xanthosine 5'-phosphate + NADH + H+ (R01130, EC 1.1.1.205). Catalysed by IMP dehydrogenase: guaB (K5I24_03565).
(2) Xanthosine 5'-phosphate => GMP. ATP + Xanthosine 5'-phosphate + Ammonia <=> AMP + Diphosphate + GMP (R01230, EC 6.3.5.2). Catalysed by GMP synthase (glutamine-hydrolysing): guaA (K5I24_08630). Alternatively: ATP + Xanthosine 5'-phosphate + L-Glutamine + H2O <=> AMP + Diphosphate + GMP + L-Glutamate (R01231, EC 6.3.5.2). Catalysed by GMP synthase (glutamine-hydrolysing): guaA.
(3) GMP <=> GDP. ATP + GMP <=> ADP + GDP (R00332, EC 2.7.4.8). Catalysed by guanylate kinase: gmk (K5I24_02135).
(4) GDP <=> GTP. Reaction R00330. No gene is listed for this step.

[Adenine ribonucleotide biosynthesis, IMP => ADP,ATP (module M00049, partly present)]
(1) IMP => N6-(1,2-Dicarboxyethyl)-AMP. GTP + IMP + L-Aspartate <=> GDP + Orthophosphate + N6-(1,2-Dicarboxyethyl)-AMP (R01135, EC 6.3.4.4). Catalysed by adenylosuccinate synthase: K5I24_00160.
(2) N6-(1,2-Dicarboxyethyl)-AMP => AMP. N6-(1,2-Dicarboxyethyl)-AMP <=> Fumarate + AMP (R01083, EC 4.3.2.2). Catalysed by adenylosuccinate lyase: purB (K5I24_02405).
(3) AMP <=> ADP. ATP + AMP <=> 2 ADP (R00127, EC 2.7.4.3). Catalysed by adenylate kinase: K5I24_06765.
(4) ADP <=> ATP. Reaction R00331. No gene is listed for this step.

[Pyrimidine ribonucleotide biosynthesis, UMP => UDP/UTP,CDP/CTP (module M00052, partly present)]
(1) UMP <=> UDP. ATP + UMP <=> ADP + UDP (R00158, EC 2.7.4.22). Catalysed by uridylate kinase: pyrH (K5I24_02810).
(2) UDP <=> UTP. Reaction R00156. No gene is listed for this step.
(3) UTP => CTP. ATP + UTP + Ammonia <=> ADP + Orthophosphate + CTP (R00571, EC 6.3.4.2). Catalysed by CTP synthase: K5I24_04405. Alternatively: ATP + UTP + L-Glutamine + H2O <=> ADP + Orthophosphate + CTP + L-Glutamate (R00573, EC 6.3.4.2). Catalysed by CTP synthase: K5I24_04405.
(4) CTP <=> CDP. Reaction R00570. No gene is listed for this step.

[Further reactions]
dUTP => dUMP. dUTP + H2O <=> dUMP + Diphosphate (R02100, EC 3.6.1.23). Catalysed by dUTP diphosphatase: K5I24_00225, K5I24_10055.
dUMP => dTMP. dUMP + 5,10-Methylenetetrahydrofolate <=> Dihydrofolate + dTMP (R02101, EC 2.1.1.45). Catalysed by thymidylate synthase: thyA (K5I24_03300).
dUMP => dTMP. 5,10-Methylenetetrahydrofolate + dUMP + NADPH + H+ <=> Tetrahydrofolate + dTMP + NADP+ (R06613, EC 2.1.1.148). Catalysed by thymidylate synthase (FAD): K5I24_10060.
Adenosine => Inosine. Adenosine + H2O <=> Inosine + Ammonia (R01560, EC 3.5.4.4). Catalysed by adenosine deaminase: add (K5I24_14280); purine-nucleoside/S-methyl-5'-thioadenosine phosphorylase / adenosine deaminase: pgeF (K5I24_00425).
Inosine <=> Hypoxanthine. Inosine + Orthophosphate <=> Hypoxanthine + alpha-D-Ribose 1-phosphate (R01863, EC 2.4.2.1). Catalysed by purine-nucleoside phosphorylase: K5I24_14285; purine-nucleoside/S-methyl-5'-thioadenosine phosphorylase / adenosine deaminase: pgeF.
Guanosine <=> Guanine. Guanosine + Orthophosphate <=> Guanine + alpha-D-Ribose 1-phosphate (R02147, EC 2.4.2.1). Catalysed by purine-nucleoside phosphorylase: K5I24_14285; purine-nucleoside/S-methyl-5'-thioadenosine phosphorylase / adenosine deaminase: pgeF.
Adenine <=> AMP. AMP + Diphosphate <=> Adenine + 5-Phospho-alpha-D-ribose 1-diphosphate (R00190, EC 2.4.2.7). Catalysed by adenine phosphoribosyltransferase: K5I24_03360.
Hypoxanthine => IMP. IMP + Diphosphate <=> Hypoxanthine + 5-Phospho-alpha-D-ribose 1-diphosphate (R01132, EC 2.4.2.8). Catalysed by hypoxanthine phosphoribosyltransferase: hpt (K5I24_09265).
dGTP => Deoxyguanosine. dGTP + H2O <=> Deoxyguanosine + Triphosphate (R01856, EC 3.1.5.1). Catalysed by dGTPase: K5I24_10935.
Deoxyguanosine <=> Guanine. Deoxyguanosine + Orthophosphate <=> Guanine + 2-Deoxy-D-ribose 1-phosphate (R01969, EC 2.4.2.1). Catalysed by purine-nucleoside phosphorylase: K5I24_14285.
Guanine => GMP. GMP + Diphosphate <=> Guanine + 5-Phospho-alpha-D-ribose 1-diphosphate (R01229, EC 2.4.2.22, 2.4.2.8). Catalysed by hypoxanthine phosphoribosyltransferase: hpt; xanthine phosphoribosyltransferase: K5I24_02815.
dGMP <=> dGDP. ATP + dGMP <=> ADP + dGDP (R02090, EC 2.7.4.8). Catalysed by guanylate kinase: gmk.
Uracil => UMP. UMP + Diphosphate <=> Uracil + 5-Phospho-alpha-D-ribose 1-diphosphate (R00966, EC 2.4.2.9). Catalysed by uracil phosphoribosyltransferase: upp (K5I24_10470).
Uridine => UMP. ATP + Uridine <=> ADP + UMP (R00964, EC 2.7.1.48). Catalysed by uridine kinase: K5I24_02325.
Uridine => UMP. GTP + Uridine <=> GDP + UMP (R00968, EC 2.7.1.48). Catalysed by uridine kinase: K5I24_02325.
Uridine <=> Uracil. Uridine + Orthophosphate <=> Uracil + alpha-D-Ribose 1-phosphate (R01876, EC 2.4.2.3). Catalysed by uridine phosphorylase: udp (K5I24_14270), udp (K5I24_14300).
Cytidine => CMP. ATP + Cytidine <=> ADP + CMP (R00513, EC 2.7.1.48). Catalysed by uridine kinase: K5I24_02325.
CMP <=> CDP. ATP + CMP <=> ADP + CDP (R00512, EC 2.7.4.25). Catalysed by CMP/dCMP kinase: cmk (K5I24_00615).
Cytidine => CMP. GTP + Cytidine <=> GDP + CMP (R00517, EC 2.7.1.48). Catalysed by uridine kinase: K5I24_02325.
Cytidine => Uridine. Cytidine + H2O <=> Uridine + Ammonia (R01878, EC 3.5.4.5). Catalysed by cytidine deaminase: cdd (K5I24_14275).
dCMP => dUMP. dCMP + H2O <=> dUMP + Ammonia (R01663, EC 3.5.4.12). Catalysed by dCMP deaminase: K5I24_10475.
dCMP <=> dCDP. ATP + dCMP <=> ADP + dCDP (R01665, EC 2.7.4.25). Catalysed by CMP/dCMP kinase: cmk.
Deoxycytidine => Deoxyuridine. Deoxycytidine + H2O <=> Deoxyuridine + Ammonia (R02485, EC 3.5.4.5). Catalysed by cytidine deaminase: cdd.
dTTP => dTMP. dTTP + H2O <=> dTMP + Diphosphate (R11323, EC 3.6.1.-). Catalysed by nucleoside triphosphate pyrophosphatase: K5I24_01175.
Adenosine <=> Adenine. Adenosine + Orthophosphate <=> Adenine + alpha-D-Ribose 1-phosphate (R01561, EC 2.4.2.1). Catalysed by purine-nucleoside phosphorylase: K5I24_14285; purine-nucleoside/S-methyl-5'-thioadenosine phosphorylase / adenosine deaminase: pgeF.
Xanthine => Xanthosine 5'-phosphate. Xanthosine 5'-phosphate + Diphosphate <=> Xanthine + 5-Phospho-alpha-D-ribose 1-diphosphate (R02142, EC 2.4.2.22, 2.4.2.8). Catalysed by hypoxanthine phosphoribosyltransferase: hpt; xanthine phosphoribosyltransferase: K5I24_02815.
Xanthosine <=> Xanthine. Xanthosine + Orthophosphate <=> Xanthine + alpha-D-Ribose 1-phosphate (R02297, EC 2.4.2.1). Catalysed by purine-nucleoside phosphorylase: K5I24_14285.
ATP => dATP. ATP + Formate <=> dATP + CO2 + H2O (R11634, EC 1.1.98.6). Catalysed by ribonucleoside-triphosphate reductase (formate): nrdD (K5I24_10815).
GTP => dGTP. GTP + Formate <=> dGTP + CO2 + H2O (R11633, EC 1.1.98.6). Catalysed by ribonucleoside-triphosphate reductase (formate): nrdD.
UTP => UMP. UTP + H2O <=> UMP + Diphosphate (R00662, EC 3.6.1.-). Catalysed by nucleoside triphosphate pyrophosphatase: K5I24_01175.
UTP => dUTP. UTP + Formate <=> dUTP + CO2 + H2O (R11635, EC 1.1.98.6). Catalysed by ribonucleoside-triphosphate reductase (formate): nrdD.
CTP => CMP. CTP + H2O <=> CMP + Diphosphate (R00515, EC 3.6.1.-). Catalysed by nucleoside triphosphate pyrophosphatase: K5I24_01175.
CTP => dCTP. CTP + Formate <=> dCTP + CO2 + H2O (R11636, EC 1.1.98.6). Catalysed by ribonucleoside-triphosphate reductase (formate): nrdD.
XTP => Xanthosine 5'-phosphate. XTP + H2O <=> Xanthosine 5'-phosphate + Diphosphate (R02720, EC 3.6.1.66). Catalysed by XTP/dITP diphosphohydrolase: rdgB (K5I24_12285).
dITP => 2'-Deoxyinosine 5'-phosphate. dITP + H2O <=> 2'-Deoxyinosine 5'-phosphate + Diphosphate (R03531, EC 3.6.1.66). Catalysed by XTP/dITP diphosphohydrolase: rdgB.
Deoxyinosine <=> Hypoxanthine. Deoxyinosine + Orthophosphate <=> Hypoxanthine + 2-Deoxy-D-ribose 1-phosphate (R02748, EC 2.4.2.1). Catalysed by purine-nucleoside phosphorylase: K5I24_14285.
dAMP <=> dADP. ATP + dAMP <=> ADP + dADP (R01547, EC 2.7.4.3). Catalysed by adenylate kinase: K5I24_06765.
Deoxyadenosine => Deoxyinosine. Deoxyadenosine + H2O <=> Deoxyinosine + Ammonia (R02556, EC 3.5.4.4). Catalysed by adenosine deaminase: add.
Deoxyadenosine <=> Adenine. Deoxyadenosine + Orthophosphate <=> Adenine + 2-Deoxy-D-ribose 1-phosphate (R02557, EC 2.4.2.1). Catalysed by purine-nucleoside phosphorylase: K5I24_14285.
